unknown_taxon_SEED_model (freiburgermsu/CommScores): Histidine metabolism
Organism: an organism or community that the file does not name
10 reactions and 13 genes.
The model file names no subsystems; reactions are grouped by the subsystem or pathway that their identifiers have in BiGG, VMH, KEGG or MetaCyc, so a group may be only a fragment of its pathway.

reaction | equation | compartment | EC | gene rule | PMID
5-Amino-2-oxopentanoate:2-oxoglutarate aminotransferase | 2-Oxoglutarate + L-histidinol-phosphate <-> L-Glutamate + imidazole acetol-phosphate | cytosol | 2.6.1.9 | EL_S16_assembly.RAST.CDS.4301 or EL_S16_assembly.RAST.CDS.4301_mRNA | -
1 5 phospho D ribosyl ATP diphosphate phospho alpha D ribosyl transferase | ATP + PRPP -> PPi + H+ + Phosphoribosyl-ATP | cytosol | 2.4.2.17 | EL_S16_assembly.RAST.CDS.4299 | -
Phosphoribosyl-ATP pyrophosphohydrolase | H2O + Phosphoribosyl-ATP -> PPi + 2 H+ + Phosphoribosyl-AMP | cytosol | 3.6.1.31 | EL_S16_assembly.RAST.CDS.4306 | -
1-(5-phospho-D-ribosyl)-AMP 1,6-hydrolase | H2O + Phosphoribosyl-AMP <-> phosphoribosylformiminoaicar-phosphate | cytosol | 3.5.4.19 | EL_S16_assembly.RAST.CDS.4306 | -
N 5 Phospho D ribosylformimino 5 amino 1 5 phospho D ribosyl 4 imidazolecarboxamide ketol isomerase | H+ + phosphoribosylformiminoaicar-phosphate <-> phosphoribulosylformimino-AICAR-phosphate | cytosol | 5.3.1.16 | EL_S16_assembly.RAST.CDS.4304 or EL_S16_assembly.RAST.CDS.4304_mRNA | -
Imidazole-glycerol-3-phosphate synthase | L-Glutamine + phosphoribulosylformimino-AICAR-phosphate -> L-Glutamate + 2 H+ + D-erythro-imidazol-glycerol-phosphate + AICAR | cytosol | 2.4.2.-, 4.1.3.-, 4.3.2.10 | (EL_S16_assembly.RAST.CDS.4305 or EL_S16_assembly.RAST.CDS.4305_mRNA) and (EL_S16_assembly.RAST.CDS.4303 or EL_S16_assembly.RAST.CDS.4303_mRNA) and EL_S16_assembly.RAST.CDS.4305 | -
D-erythro-1-(Imidazol-4-yl)glycerol 3-phosphate hydro-lyase | D-erythro-imidazol-glycerol-phosphate -> H2O + imidazole acetol-phosphate | cytosol | 4.2.1.19 | EL_S16_assembly.RAST.CDS.4302 | -
L-Histidinol-phosphate phosphohydrolase | H2O + L-histidinol-phosphate -> Phosphate + L-Histidinol | cytosol | 3.1.3.15 | EL_S16_assembly.RAST.CDS.4302 | -
L-Histidinol:NAD+ oxidoreductase | NAD + L-Histidinol <-> NADH + H+ + L-Histidinal | cytosol | 1.1.1.23 | EL_S16_assembly.RAST.CDS.4300 or EL_S16_assembly.RAST.CDS.4300_mRNA | -
L-Histidinal:NAD+ oxidoreductase | H2O + NAD + L-Histidinal -> NADH + 2 H+ + L-Histidine | cytosol | 1.1.1.23 | EL_S16_assembly.RAST.CDS.4300 or EL_S16_assembly.RAST.CDS.4300_mRNA | -

Genes: EL_S16_assembly.RAST.CDS.4301, EL_S16_assembly.RAST.CDS.4301_mRNA, EL_S16_assembly.RAST.CDS.4299, EL_S16_assembly.RAST.CDS.4302, EL_S16_assembly.RAST.CDS.4300, EL_S16_assembly.RAST.CDS.4300_mRNA, EL_S16_assembly.RAST.CDS.4306, EL_S16_assembly.RAST.CDS.4304, EL_S16_assembly.RAST.CDS.4304_mRNA, EL_S16_assembly.RAST.CDS.4305, EL_S16_assembly.RAST.CDS.4305_mRNA, EL_S16_assembly.RAST.CDS.4303, EL_S16_assembly.RAST.CDS.4303_mRNA